Glycerophospholipid metabolism in Alcanivorax borkumensis SK2
Subsystem of KBase model GCF_000009365.1, a genome-scale metabolic model of Alcanivorax borkumensis SK2. It holds 97 reactions and 18 genes.
The model file names no subsystems; reactions are grouped by the subsystem or pathway that their identifiers have in BiGG, VMH, KEGG or MetaCyc, so a group may be only a fragment of its pathway.

reaction | equation | compartment | EC | gene rule | PMID
rxn08807_c0: Lysophospholipase L1 (2-acylglycerophosphoethanolamine, n-C16:1) (periplasm) | H2O + 1-Acyl-sn-glycero-3-phosphoethanolamine hexadec-9-enoyl <=> H+ + Glycerophosphoethanolamine + hexadecenoate | cytosol | 3.1.1.5 | ABO_RS10845 and ABO_RS07900 and ABO_RS13325 | -
rxn08838_c0: Lysophospholipase L2 (2-acylglycerophosphoethanolamine, n-C12:0) | H2O + 2-Acyl-sn-glycero-3-phosphoethanolamine dodecanoyl <=> H+ + Glycerophosphoethanolamine + ddca | cytosol | 3.1.1.5 | ABO_RS10845 and ABO_RS07900 and ABO_RS13325 | -
rxn08809_c0: Lysophospholipase L1 (2-acylglycerophosphoethanolamine, n-C18:1) (periplasm) | H2O + L-2-Lysophosphatidylethanolamine <=> H+ + Glycerophosphoethanolamine + octadecenoate | cytosol | 3.1.1.5 | ABO_RS10845 and ABO_RS07900 and ABO_RS13325 | -
rxn08841_c0: Lysophospholipase L2 (2-acylglycerophosphoethanolamine, n-C16:0) | H2O + 2-Acyl-sn-glycero-3-phosphoethanolamine (n-C16:0) <=> H+ + Palmitate + Glycerophosphoethanolamine | cytosol | 3.1.1.5 | ABO_RS10845 and ABO_RS07900 and ABO_RS13325 | -
rxn08799_c0: Lysophospholipase L1 (2-acylglycerophosphotidate, n-C16:0) (periplasm) | H2O + 1-hexadecanoyl-sn-glycerol 3-phosphate <=> 2 H+ + Glycerol-3-phosphate + Palmitate | cytosol | 3.1.1.5 | ABO_RS10845 and ABO_RS07900 and ABO_RS13325 | -
rxn08817_c0: Lysophospholipase L2 (2-acylglycerophosphotidate, n-C12:0) | H2O + 2-dodecanoyl-sn-glycerol 3-phosphate <=> 2 H+ + Glycerol-3-phosphate + ddca | cytosol | 3.1.1.5 | ABO_RS10845 and ABO_RS07900 and ABO_RS13325 | -
rxn08796_c0: Lysophospholipase L1 (2-acylglycerophosphotidate, n-C12:0) (periplasm) | H2O + 1-dodecanoyl-sn-glycerol 3-phosphate <=> H+ + Glycerol-3-phosphate + ddca | cytosol | 3.1.1.5 | ABO_RS10845 and ABO_RS07900 and ABO_RS13325 | -
rxn08823_c0: Lysophospholipase L2 (2-acylglycerophosphotidate, n-C18:1) | H2O + 2-octadec-11-enoyl-sn-glycerol 3-phosphate <=> 2 H+ + Glycerol-3-phosphate + octadecenoate | cytosol | 3.1.1.5 | ABO_RS10845 and ABO_RS07900 and ABO_RS13325 | -
rxn08802_c0: Lysophospholipase L1 (2-acylglycerophosphotidate, n-C18:1) (periplasm) | H2O + 1-octadec-11-enoyl-sn-glycerol 3-phosphate <=> 2 H+ + Glycerol-3-phosphate + octadecenoate | cytosol | 3.1.1.5 | ABO_RS10845 and ABO_RS07900 and ABO_RS13325 | -
rxn00612_c0: sn-Glycerol-3-phosphate:NADP+ 2-oxidoreductase | NADP + Glycerol-3-phosphate <=> NADPH + H+ + Glycerone-phosphate | cytosol | 1.1.1.94 | ABO_RS07715 | -
rxn00611_c0: sn-Glycerol-3-phosphate:NAD+ 2-oxidoreductase | NAD + Glycerol-3-phosphate <=> NADH + H+ + Glycerone-phosphate | cytosol | 1.1.1.8, 1.1.1.94 | ABO_RS07715 | -
rxn00616_c0: sn-Glycerol-3-phosphate:(acceptor) 2-oxidoreductase | FAD + H+ + Glycerol-3-phosphate <=> Glycerone-phosphate + FADH2 | cytosol | 1.1.5.3, 1.1.99.5 | ABO_RS07295 | -
rxn08551_c0: glycerol-3-phosphate acyltransferase (C18:0) | H+ + Glycerol-3-phosphate + Octadecanoyl-ACP => ACP + 1-octadecanoyl-sn-glycerol 3-phosphate | cytosol | 2.3.1.15 | ABO_RS05850 or (ABO_RS05515 and ABO_RS10580) | -
rxn08801_c0: Lysophospholipase L1 (2-acylglycerophosphotidate, n-C18:0) (periplasm) | H2O + 1-octadecanoyl-sn-glycerol 3-phosphate <=> H+ + Glycerol-3-phosphate + ocdca | cytosol | 3.1.1.5 | ABO_RS10845 and ABO_RS07900 and ABO_RS13325 | -
rxn09111_c0: Phosphatidylglycerol synthase (n-C16:0) | Glycerol-3-phosphate + CDP-1,2-dihexadecanoylglycerol <=> CMP + Phosphatidylglycerophosphate dihexadecanoyl | cytosol | 2.7.8.5 | ABO_RS06750 | -
rxn09104_c0: phosphatidylglycerol phosphate phosphatase (n-C16:0) | H2O + Phosphatidylglycerophosphate dihexadecanoyl => Phosphate + H+ + Phosphatidylglycerol dihexadecanoyl | cytosol | 3.1.3.27 | ABO_RS11135 | -
rxn09114_c0: Phosphatidylglycerol synthase (n-C18:1) | Glycerol-3-phosphate + CDP-1,2-dioctadec-11-enoylglycerol <=> CMP + Phosphatidylglycerophosphate dioctadec-11-enoyl | cytosol | 2.7.8.5 | ABO_RS06750 | -
rxn09107_c0: phosphatidylglycerol phosphate phosphatase (n-C18:1) | H2O + Phosphatidylglycerophosphate dioctadec-11-enoyl => Phosphate + H+ + Phosphatidylglycerol dioctadec-11-enoyl | cytosol | 3.1.3.27 | ABO_RS11135 | -
rxn08822_c0: Lysophospholipase L2 (2-acylglycerophosphotidate, n-C18:0) | H2O + 2-octadecanoyl-sn-glycerol 3-phosphate <=> 2 H+ + Glycerol-3-phosphate + ocdca | cytosol | 3.1.1.5 | ABO_RS10845 and ABO_RS07900 and ABO_RS13325 | -
rxn08821_c0: Lysophospholipase L2 (2-acylglycerophosphotidate, n-C16:1) | H2O + 2-hexadec-9-enoyl-sn-glycerol 3-phosphate <=> 2 H+ + Glycerol-3-phosphate + hexadecenoate | cytosol | 3.1.1.5 | ABO_RS10845 and ABO_RS07900 and ABO_RS13325 | -
rxn08546_c0: glycerol-3-phosphate acyltransferase (C12:0) | Glycerol-3-phosphate + Dodecanoyl-ACP => ACP + 1-dodecanoyl-sn-glycerol 3-phosphate | cytosol | 2.3.1.15 | ABO_RS05850 or (ABO_RS05515 and ABO_RS10580) | -
rxn08083_c0: 1-tetradecanoyl-sn-glycerol 3-phosphate O-acyltransferase (n-C12:0) | H+ + Dodecanoyl-ACP + 1-dodecanoyl-sn-glycerol 3-phosphate => ACP + 1,2-didodecanoyl-sn-glycerol 3-phosphate | cytosol | 2.3.1.51 | ABO_RS09870 and ABO_RS00030 and ABO_RS03530 | -
rxn08306_c0: CDP-diacylglycerol synthetase (n-C12:0) | CTP + 1,2-didodecanoyl-sn-glycerol 3-phosphate <=> PPi + H+ + CDP-1,2-didodecanoylglycerol | cytosol | 2.7.7.41 | ABO_RS05935 | -
rxn09205_c0: Phosphatidylserine syntase (n-C12:0) | L-Serine + CDP-1,2-didodecanoylglycerol => CMP + 2 H+ + phosphatidylserine didodecanoyl | cytosol | 2.7.8.8 | ABO_RS02515 | -
rxn09197_c0: Phosphatidylserine decarboxylase (n-C12:0) | 2 H+ + phosphatidylserine didodecanoyl <=> CO2 + phosphatidylethanolamine didodecanoyl | cytosol | 4.1.1.65 | ABO_RS11365 | -
rxn09108_c0: Phosphatidylglycerol synthase (n-C12:0) | Glycerol-3-phosphate + CDP-1,2-didodecanoylglycerol <=> CMP + Phosphatidylglycerophosphate didodecanoyl | cytosol | 2.7.8.5 | ABO_RS06750 | -
rxn09101_c0: phosphatidylglycerol phosphate phosphatase (n-C14:0) | H2O + Phosphatidylglycerophosphate didodecanoyl => Phosphate + H+ + Phosphatidylglycerol didodecanoyl | cytosol | 3.1.3.27 | ABO_RS11135 | -
rxn09113_c0: Phosphatidylglycerol synthase (n-C18:0) | Glycerol-3-phosphate + CDP-1,2-dioctadecanoylglycerol <=> CMP + Phosphatidylglycerophosphate dioctadecanoyl | cytosol | 2.7.8.5 | ABO_RS06750 | -
rxn09106_c0: phosphatidylglycerol phosphate phosphatase (n-C18:0) | H2O + Phosphatidylglycerophosphate dioctadecanoyl => Phosphate + H+ + Phosphatidylglycerol dioctadecanoyl | cytosol | 3.1.3.27 | ABO_RS11135 | -
rxn08820_c0: Lysophospholipase L2 (2-acylglycerophosphotidate, n-C16:0) | H2O + 2-hexadecanoyl-sn-glycerol 3-phosphate <=> 2 H+ + Glycerol-3-phosphate + Palmitate | cytosol | 3.1.1.5 | ABO_RS10845 and ABO_RS07900 and ABO_RS13325 | -
rxn08547_c0: glycerol-3-phosphate acyltransferase (C14:0) | Glycerol-3-phosphate + Myristoyl-ACP => ACP + 1-tetradecanoyl-sn-glycerol 3-phosphate | cytosol | 2.3.1.15 | ABO_RS05850 or (ABO_RS05515 and ABO_RS10580) | -
rxn08084_c0: 1-tetradecanoyl-sn-glycerol 3-phosphate O-acyltransferase (n-C14:0) | H+ + Myristoyl-ACP + 1-tetradecanoyl-sn-glycerol 3-phosphate => ACP + 1,2-ditetradecanoyl-sn-glycerol 3-phosphate | cytosol | 2.3.1.51 | ABO_RS09870 and ABO_RS00030 and ABO_RS03530 | -
rxn08307_c0: CDP-diacylglycerol synthetase (n-C14:0) | CTP + 1,2-ditetradecanoyl-sn-glycerol 3-phosphate <=> PPi + H+ + CDP-1,2-ditetradecanoylglycerol | cytosol | 2.7.7.41 | ABO_RS05935 | -
rxn09206_c0: Phosphatidylserine syntase (n-C14:0) | L-Serine + CDP-1,2-ditetradecanoylglycerol => CMP + 2 H+ + phosphatidylserine ditetradecanoyl | cytosol | 2.7.8.8 | ABO_RS02515 | -
rxn09198_c0: Phosphatidylserine decarboxylase (n-C14:0) | 2 H+ + phosphatidylserine ditetradecanoyl <=> CO2 + phosphatidylethanolamine ditetradecanoyl | cytosol | 4.1.1.65 | ABO_RS11365 | -
rxn09109_c0: Phosphatidylglycerol synthase (n-C14:0) | Glycerol-3-phosphate + CDP-1,2-ditetradecanoylglycerol <=> CMP + Phosphatidylglycerophosphate ditetradecanoyl | cytosol | 2.7.8.5 | ABO_RS06750 | -
rxn09102_c0: phosphatidylglycerol phosphate phosphatase (n-C14:0) | H2O + Phosphatidylglycerophosphate ditetradecanoyl => Phosphate + H+ + Phosphatidylglycerol ditetradecanoyl | cytosol | 3.1.3.27 | ABO_RS11135 | -
rxn08797_c0: Lysophospholipase L1 (2-acylglycerophosphotidate, n-C14:0) (periplasm) | H2O + 1-tetradecanoyl-sn-glycerol 3-phosphate <=> H+ + Glycerol-3-phosphate + Myristic acid | cytosol | 3.1.1.5 | ABO_RS10845 and ABO_RS07900 and ABO_RS13325 | -
rxn08552_c0: glycerol-3-phosphate acyltransferase (C18:1) | 2 H+ + Glycerol-3-phosphate + Octadecenoyl-ACP => ACP + 1-octadec-11-enoyl-sn-glycerol 3-phosphate | cytosol | 2.3.1.15 | ABO_RS05850 or (ABO_RS05515 and ABO_RS10580) | -
rxn08089_c0: 1-octadec-7-enoyl-sn-glycerol 3-phosphate O-acyltransferase (n-C18:1) | H+ + Octadecenoyl-ACP + 1-octadec-11-enoyl-sn-glycerol 3-phosphate => ACP + 1,2-dioctadec-11-enoyl-sn-glycerol 3-phosphate | cytosol | 2.3.1.51 | ABO_RS09870 and ABO_RS00030 and ABO_RS03530 | -
rxn08312_c0: CDP-diacylglycerol synthetase (n-C18:1) | CTP + 1,2-dioctadec-11-enoyl-sn-glycerol 3-phosphate <=> PPi + H+ + CDP-1,2-dioctadec-11-enoylglycerol | cytosol | 2.7.7.41 | ABO_RS05935 | -
rxn09211_c0: Phosphatidylserine syntase (n-C18:1) | L-Serine + CDP-1,2-dioctadec-11-enoylglycerol => CMP + 2 H+ + phosphatidylserine dioctadec-11-enoyl | cytosol | 2.7.8.8 | ABO_RS02515 | -
rxn09203_c0: Phosphatidylserine decarboxylase (n-C18:1) | 2 H+ + phosphatidylserine dioctadec-11-enoyl <=> CO2 + phosphatidylethanolamine dioctadec-11-enoyl | cytosol | 4.1.1.65 | ABO_RS11365 | -
rxn09110_c0: Phosphatidylglycerol synthase (n-C14:1) | Glycerol-3-phosphate + CDP-1,2-ditetradec-7-enoylglycerol <=> CMP + Phosphatidylglycerophosphate ditetradec-7-enoyl | cytosol | 2.7.8.5 | ABO_RS06750 | -
rxn09103_c0: phosphatidylglycerol phosphate phosphatase (n-C14:1) | H2O + Phosphatidylglycerophosphate ditetradec-7-enoyl => Phosphate + H+ + Phosphatidylglycerol ditetradec-7-enoyl | cytosol | 3.1.3.27 | ABO_RS11135 | -
rxn08818_c0: Lysophospholipase L2 (2-acylglycerophosphotidate, n-C14:0) | H2O + 2-tetradecanoyl-sn-glycerol 3-phosphate <=> 2 H+ + Glycerol-3-phosphate + Myristic acid | cytosol | 3.1.1.5 | ABO_RS10845 and ABO_RS07900 and ABO_RS13325 | -
rxn08548_c0: glycerol-3-phosphate acyltransferase (C14:1) | 2 H+ + Glycerol-3-phosphate + Tetradecenoyl-ACP => ACP + 1-tetradec-7-enoyl-sn-glycerol 3-phosphate | cytosol | 2.3.1.15 | ABO_RS05850 or (ABO_RS05515 and ABO_RS10580) | -
rxn08798_c0: Lysophospholipase L1 (2-acylglycerophosphotidate, n-C14:1) (periplasm) | H2O + 1-tetradec-7-enoyl-sn-glycerol 3-phosphate => 2 H+ + Glycerol-3-phosphate + tetradecenoate | cytosol | 3.1.1.5 | ABO_RS10845 and ABO_RS07900 and ABO_RS13325 | -
rxn08550_c0: glycerol-3-phosphate acyltransferase (C16:1) | 2 H+ + Glycerol-3-phosphate + Hexadecenoyl-ACP => ACP + 1-hexadec-9-enoyl-sn-glycerol 3-phosphate | cytosol | 2.3.1.15 | ABO_RS05850 or (ABO_RS05515 and ABO_RS10580) | -
rxn08087_c0: 1-hexadec-7-enoyl-sn-glycerol 3-phosphate O-acyltransferase (n-C16:1) | H+ + Hexadecenoyl-ACP + 1-hexadec-9-enoyl-sn-glycerol 3-phosphate => ACP + 1,2-dihexadec-9-enoyl-sn-glycerol 3-phosphate | cytosol | 2.3.1.51 | ABO_RS09870 and ABO_RS00030 and ABO_RS03530 | -
rxn08310_c0: CDP-diacylglycerol synthetase (n-C16:1) | CTP + 1,2-dihexadec-9-enoyl-sn-glycerol 3-phosphate <=> PPi + H+ + CDP-1,2-dihexadec-9-enoylglycerol | cytosol | 2.7.7.41 | ABO_RS05935 | -
rxn09209_c0: Phosphatidylserine syntase (n-C16:1) | L-Serine + CDP-1,2-dihexadec-9-enoylglycerol => CMP + 2 H+ + phosphatidylserine dihexadec-9-enoyl | cytosol | 2.7.8.8 | ABO_RS02515 | -
rxn09201_c0: Phosphatidylserine decarboxylase (n-C16:1) | 2 H+ + phosphatidylserine dihexadec-9-enoyl <=> CO2 + phosphatidylethanolamine dihexadec-9enoyl | cytosol | 4.1.1.65 | ABO_RS11365 | -
rxn09112_c0: Phosphatidylglycerol synthase (n-C16:1) | Glycerol-3-phosphate + CDP-1,2-dihexadec-9-enoylglycerol <=> CMP + Phosphatidylglycerophosphate dihexadec-9-enoyl | cytosol | 2.7.8.5 | ABO_RS06750 | -
rxn09105_c0: phosphatidylglycerol phosphate phosphatase (n-C16:1) | H2O + Phosphatidylglycerophosphate dihexadec-9-enoyl => Phosphate + H+ + Phosphatidylglycerol dihexadec-9-enoyl | cytosol | 3.1.3.27 | ABO_RS11135 | -
rxn08800_c0: Lysophospholipase L1 (2-acylglycerophosphotidate, n-C16:1) (periplasm) | H2O + 1-hexadec-9-enoyl-sn-glycerol 3-phosphate <=> 2 H+ + Glycerol-3-phosphate + hexadecenoate | cytosol | 3.1.1.5 | ABO_RS10845 and ABO_RS07900 and ABO_RS13325 | -
rxn08549_c0: glycerol-3-phosphate acyltransferase (C16:0) | 2 H+ + Glycerol-3-phosphate + Palmitoyl-ACP => ACP + 1-hexadecanoyl-sn-glycerol 3-phosphate | cytosol | 2.3.1.15 | ABO_RS05850 or (ABO_RS05515 and ABO_RS10580) | -
rxn08086_c0: 1-hexadecanoyl-sn-glycerol 3-phosphate O-acyltransferase (n-C16:0) | H+ + Palmitoyl-ACP + 1-hexadecanoyl-sn-glycerol 3-phosphate => ACP + 1,2-dihexadecanoyl-sn-glycerol 3-phosphate | cytosol | 2.3.1.51 | ABO_RS09870 and ABO_RS00030 and ABO_RS03530 | -
rxn08309_c0: CDP-diacylglycerol synthetase (n-C16:0) | CTP + 1,2-dihexadecanoyl-sn-glycerol 3-phosphate <=> PPi + H+ + CDP-1,2-dihexadecanoylglycerol | cytosol | 2.7.7.41 | ABO_RS05935 | -
rxn09208_c0: Phosphatidylserine syntase (n-C16:0) | L-Serine + CDP-1,2-dihexadecanoylglycerol => CMP + 2 H+ + phosphatidylserine dihexadecanoyl | cytosol | 2.7.8.8 | ABO_RS02515 | -
rxn09200_c0: Phosphatidylserine decarboxylase (n-C16:0) | 2 H+ + phosphatidylserine dihexadecanoyl <=> CO2 + phosphatidylethanolamine dihexadecanoyl | cytosol | 4.1.1.65 | ABO_RS11365 | -
rxn08814_c0: Lysophospholipase L1 (2-acylglycerophosphoglycerol, n-C16:1) (periplasm) | H2O + 1-Acyl-sn-glycero-3-phosphoglycerol hexadec-9-enoyl <=> H+ + Glycerophosphoglycerol + hexadecenoate | cytosol | 3.1.1.5 | ABO_RS10845 and ABO_RS07900 and ABO_RS13325 | -
rxn08669_c0: Glycerophosphodiester phosphodiesterase (Glycerophosphoglycerol) | H2O + Glycerophosphoglycerol => H+ + Glycerol-3-phosphate + Glycerol | cytosol | 3.1.4.46 | ABO_RS05390 and ABO_RS02210 | -
rxn08845_c0: Lysophospholipase L2 (2-acylglycerophosphoglycerol, n-C12:0) | H2O + 2-Acyl-sn-glycero-3-phosphoglycerol dodecanoyl <=> H+ + ddca + Glycerophosphoglycerol | cytosol | 3.1.1.5 | ABO_RS10845 and ABO_RS07900 and ABO_RS13325 | -
rxn08803_c0: Lysophospholipase L1 (2-acylglycerophosphoethanolamine, n-C12:0) (periplasm) | H2O + 1-Acyl-sn-glycero-3-phosphoethanolamine dodecanoyl <=> H+ + Glycerophosphoethanolamine + ddca | cytosol | 3.1.1.5 | ABO_RS10845 and ABO_RS07900 and ABO_RS13325 | -
rxn08844_c0: Lysophospholipase L2 (2-acylglycerophosphoethanolamine, n-C18:1) | H2O + 2-Acyl-sn-glycero-3-phosphoethanolamine octadec-11-enoyl <=> H+ + Glycerophosphoethanolamine + octadecenoate | cytosol | 3.1.1.5 | ABO_RS10845 and ABO_RS07900 and ABO_RS13325 | -
rxn08839_c0: Lysophospholipase L2 (2-acylglycerophosphoethanolamine, n-C14:0) | H2O + 2-Acyl-sn-glycero-3-phosphoethanolamine tetradecanoyl <=> H+ + Glycerophosphoethanolamine + Myristic acid | cytosol | 3.1.1.5 | ABO_RS10845 and ABO_RS07900 and ABO_RS13325 | -
rxn08843_c0: Lysophospholipase L2 (2-acylglycerophosphoethanolamine, n-C18:0) | H2O + 2-Acyl-sn-glycero-3-phosphoethanolamine (n-C18:0) <=> H+ + Glycerophosphoethanolamine + ocdca | cytosol | 3.1.1.5 | ABO_RS10845 and ABO_RS07900 and ABO_RS13325 | -
rxn08804_c0: Lysophospholipase L1 (2-acylglycerophosphoethanolamine, n-C14:0) (periplasm) | H2O + 1-Acyl-sn-glycero-3-phosphoethanolamine tetradecanoyl <=> H+ + Glycerophosphoethanolamine + Myristic acid | cytosol | 3.1.1.5 | ABO_RS10845 and ABO_RS07900 and ABO_RS13325 | -
rxn01073_c0: sn-Glycero-3-phosphoethanolamine glycerophosphohydrolase | H2O + Glycerophosphoethanolamine => H+ + Glycerol-3-phosphate + Aminoethanol | cytosol | 3.1.4.2, 3.1.4.46 | ABO_RS05390 and ABO_RS02210 | -
rxn08806_c0: Lysophospholipase L1 (2-acylglycerophosphoethanolamine, n-C16:0) (periplasm) | H2O + 1-Acyl-sn-glycero-3-phosphoethanolamine hexadecanoyl <=> H+ + Palmitate + Glycerophosphoethanolamine | cytosol | 3.1.1.5 | ABO_RS10845 and ABO_RS07900 and ABO_RS13325 | -
rxn08813_c0: Lysophospholipase L1 (2-acylglycerophosphoglycerol, n-C16:0) (periplasm) | H2O + 1-Acyl-sn-glycero-3-phosphoglycerol hexadecanoyl <=> H+ + Palmitate + Glycerophosphoglycerol | cytosol | 3.1.1.5 | ABO_RS10845 and ABO_RS07900 and ABO_RS13325 | -
rxn08848_c0: Lysophospholipase L2 (2-acylglycerophosphoglycerol, n-C16:0) | H2O + 2-Acyl-sn-glycero-3-phosphoglycerol hexadecanoyl <=> H+ + Palmitate + Glycerophosphoglycerol | cytosol | 3.1.1.5 | ABO_RS10845 and ABO_RS07900 and ABO_RS13325 | -
rxn08815_c0: Lysophospholipase L1 (2-acylglycerophosphoglycerol, n-C18:0) (periplasm) | H2O + 1-Acyl-sn-glycero-3-phosphoglycerol octadecanoyl <=> H+ + ocdca + Glycerophosphoglycerol | cytosol | 3.1.1.5 | ABO_RS10845 and ABO_RS07900 and ABO_RS13325 | -
rxn08850_c0: Lysophospholipase L2 (2-acylglycerophosphoglycerol, n-C18:0) | H2O + 2-Acyl-sn-glycero-3-phosphoglycerol octadecanoyl <=> H+ + ocdca + Glycerophosphoglycerol | cytosol | 3.1.1.5 | ABO_RS10845 and ABO_RS07900 and ABO_RS13325 | -
rxn08812_c0: Lysophospholipase L1 (2-acylglycerophosphoglycerol, n-C14:1) (periplasm) | H2O + 1-Acyl-sn-glycero-3-phosphoglycerol tetradec-7-enoyl <=> H+ + Glycerophosphoglycerol + tetradecenoate | cytosol | 3.1.1.5 | ABO_RS10845 and ABO_RS07900 and ABO_RS13325 | -
rxn08846_c0: Lysophospholipase L2 (2-acylglycerophosphoglycerol, n-C14:0) | H2O + 2-Acyl-sn-glycero-3-phosphoglycerol tetradecanoyl <=> H+ + Glycerophosphoglycerol + Myristic acid | cytosol | 3.1.1.5 | ABO_RS10845 and ABO_RS07900 and ABO_RS13325 | -
rxn08851_c0: Lysophospholipase L2 (2-acylglycerophosphoglycerol, n-C18:1) | H2O + 2-Acyl-sn-glycero-3-phosphoglycerol octadec-11-enoyl <=> H+ + Glycerophosphoglycerol + octadecenoate | cytosol | 3.1.1.5 | ABO_RS10845 and ABO_RS07900 and ABO_RS13325 | -
rxn08810_c0: Lysophospholipase L1 (2-acylglycerophosphoglycerol, n-C12:0) (periplasm) | H2O + 1-Acyl-sn-glycero-3-phosphoglycerol dodecanoyl <=> H+ + ddca + Glycerophosphoglycerol | cytosol | 3.1.1.5 | ABO_RS10845 and ABO_RS07900 and ABO_RS13325 | -
rxn08811_c0: Lysophospholipase L1 (2-acylglycerophosphoglycerol, n-C14:0) (periplasm) | H2O + 1-Acyl-sn-glycero-3-phosphoglycerol tetradecanoyl <=> H+ + Glycerophosphoglycerol + Myristic acid | cytosol | 3.1.1.5 | ABO_RS10845 and ABO_RS07900 and ABO_RS13325 | -
rxn08816_c0: Lysophospholipase L1 (2-acylglycerophosphoglycerol, n-C18:1) (periplasm) | H2O + 1-Acyl-sn-glycero-3-phosphoglycerol octadec-11-enoyl <=> H+ + Glycerophosphoglycerol + octadecenoate | cytosol | 3.1.1.5 | ABO_RS10845 and ABO_RS07900 and ABO_RS13325 | -
rxn08849_c0: Lysophospholipase L2 (2-acylglycerophosphoglycerol, n-C16:1) | H2O + 2-Acyl-sn-glycero-3-phosphoglycerol hexadec-9-enoyl <=> H+ + Glycerophosphoglycerol + hexadecenoate | cytosol | 3.1.1.5 | ABO_RS10845 and ABO_RS07900 and ABO_RS13325 | -
rxn08842_c0: Lysophospholipase L2 (2-acylglycerophosphoethanolamine, n-C16:1) | H2O + 2-Acyl-sn-glycero-3-phosphoethanolamine hexadec-9-enoyl <=> H+ + Glycerophosphoethanolamine + hexadecenoate | cytosol | 3.1.1.5 | ABO_RS10845 and ABO_RS07900 and ABO_RS13325 | -
rxn08805_c0: Lysophospholipase L1 (2-acylglycerophosphoethanolamine, n-C14:1) (periplasm) | H2O + 1-Acyl-sn-glycero-3-phosphoethanolamine tetradec-7-enoyl <=> H+ + Glycerophosphoethanolamine + tetradecenoate | cytosol | 3.1.1.5 | ABO_RS10845 and ABO_RS07900 and ABO_RS13325 | -
rxn08085_c0: 1-tetradec-7-enoyl-sn-glycerol 3-phosphate O-acyltransferase (n-C14:1) | H+ + Tetradecenoyl-ACP + 1-tetradec-7-enoyl-sn-glycerol 3-phosphate => ACP + 1,2-ditetradec-7-enoyl-sn-glycerol 3-phosphate | cytosol | 2.3.1.51 | ABO_RS09870 and ABO_RS00030 and ABO_RS03530 | -
rxn08308_c0: CDP-diacylglycerol synthetase (n-C14:1) | CTP + 1,2-ditetradec-7-enoyl-sn-glycerol 3-phosphate <=> PPi + H+ + CDP-1,2-ditetradec-7-enoylglycerol | cytosol | 2.7.7.41 | ABO_RS05935 | -
rxn09207_c0: Phosphatidylserine syntase (n-C14:1) | L-Serine + CDP-1,2-ditetradec-7-enoylglycerol => CMP + 2 H+ + phosphatidylserine ditetradec-7-enoyl | cytosol | 2.7.8.8 | ABO_RS02515 | -
rxn09199_c0: Phosphatidylserine decarboxylase (n-C14:1) | 2 H+ + phosphatidylserine ditetradec-7-enoyl <=> CO2 + phosphatidylethanolamine ditetradec-7-enoyl | cytosol | 4.1.1.65 | ABO_RS11365 | -
rxn08088_c0: 1-octadecanoyl-sn-glycerol 3-phosphate O-acyltransferase (n-C18:0) | 2 H+ + Octadecanoyl-ACP + 1-octadecanoyl-sn-glycerol 3-phosphate => ACP + 1,2-dioctadecanoyl-sn-glycerol 3-phosphate | cytosol | 2.3.1.51 | ABO_RS09870 and ABO_RS00030 and ABO_RS03530 | -
rxn08311_c0: CDP-diacylglycerol synthetase (n-C18:0) | CTP + 1,2-dioctadecanoyl-sn-glycerol 3-phosphate <=> PPi + H+ + CDP-1,2-dioctadecanoylglycerol | cytosol | 2.7.7.41 | ABO_RS05935 | -
rxn09210_c0: Phosphatidylserine syntase (n-C18:0) | L-Serine + CDP-1,2-dioctadecanoylglycerol => CMP + 2 H+ + phosphatidylserine dioctadecanoyl | cytosol | 2.7.8.8 | ABO_RS02515 | -
rxn09202_c0: Phosphatidylserine decarboxylase (n-C18:0) | 2 H+ + phosphatidylserine dioctadecanoyl <=> CO2 + phosphatidylethanolamine dioctadecanoyl | cytosol | 4.1.1.65 | ABO_RS11365 | -
rxn00758_c0: sn-Glycero-3-phosphocholine glycerophosphohydrolase | H2O + Glycerophosphocholine => H+ + Glycerol-3-phosphate + Choline | cytosol | 3.1.4.2, 3.1.4.46 | ABO_RS05390 and ABO_RS02210 | -
rxn08847_c0: Lysophospholipase L2 (2-acylglycerophosphoglycerol, n-C14:1) | H2O + 2-Acyl-sn-glycero-3-phosphoglycerol tetradec-7-enoyl => H+ + Glycerophosphoglycerol + tetradecenoate | cytosol | 3.1.1.5 | ABO_RS10845 and ABO_RS07900 and ABO_RS13325 | -
rxn08840_c0: Lysophospholipase L2 (2-acylglycerophosphoethanolamine, n-C14:1) | H2O + 2-Acyl-sn-glycero-3-phosphoethanolamine tetradec-7-enoyl => H+ + Glycerophosphoethanolamine + tetradecenoate | cytosol | 3.1.1.5 | ABO_RS10845 and ABO_RS07900 and ABO_RS13325 | -
rxn08808_c0: Lysophospholipase L1 (2-acylglycerophosphoethanolamine, n-C18:0) (periplasm) | H2O + H+ + L-2-Lysophosphatidylethanolamine => Glycerophosphoethanolamine + ocdca | cytosol | 3.1.1.5 | ABO_RS10845 and ABO_RS07900 and ABO_RS13325 | -
rxn08819_c0: Lysophospholipase L2 (2-acylglycerophosphotidate, n-C14:1) | H2O + 2-tetradec-7-enoyl-sn-glycerol 3-phosphate => 2 H+ + Glycerol-3-phosphate + tetradecenoate | cytosol | 3.1.1.5 | ABO_RS10845 and ABO_RS07900 and ABO_RS13325 | -